Valine, leucine and isoleucine degradation in an organism or community that the file does not name
Subsystem of iCTH665 (maranasgroup/iCTH669), a genome-scale metabolic model of an organism or community that the file does not name. It holds 4 reactions and 2 genes.
The model file names no subsystems; reactions are grouped by the subsystem or pathway that their identifiers have in BiGG, VMH, KEGG or MetaCyc, so a group may be only a fragment of its pathway.

reaction | equation | compartment | EC | gene rule | PMID
ECH_3hivcoa: Enoyl-coa hydratase, 3-Hydroxyisovaleryl-CoA forming | 3 Hydroxyisovaleryl CoA c ⇌ Dimethylacryloyl CoA c + H2O_c + H plus c | cytosol | 4.2.1.17 | GenBank_Enoyl__CoA_hydratase/isomerase_Clo1313_2312 | -
ALDH: Aldehyde dehydrogenase (NAD+) | H2O_c + 3 Oxo 2 methylpropanoate c + NAD_c → 2 H plus c + Methylmalonate_c + NADH_c | cytosol | 1.2.1.3 | GenBank_Aldehyde_Dehydrogenase_Clo1313_2911 | -
ECOAH9ir: 2 Methylprop 2 enoyl CoA  2 Methylbut 2 enoyl CoA | 2 methyl 3 hydroxy butyryl CoA c ⇌ Tiglyl CoA c + H2O_c | cytosol | 4.2.1.17 | GenBank_Enoyl__CoA_hydratase/isomerase_Clo1313_2312 | -
MMSDH: Methylmalonate-semialdehyde dehydrogenase (acylating) | CoA_c + 3 Oxo 2 methylpropanoate c + NAD_c → CO2_c + NADH_c + Propionyl CoA c | cytosol | 1.2.1.27 | - | -